One subsystem of GapfilledCSC031 (pnnl-predictive-phenomics/concerto), a genome-scale metabolic model of an organism or community that the file does not name: 50 reactions and 14 genes.
The model file names no subsystems; reactions are grouped by the subsystem or pathway that their identifiers have in BiGG, VMH, KEGG or MetaCyc, so a group may be only a fragment of its pathway.

1. Acyl-CoA dehydrogenase (octadecanoyl-CoA)
   Flavin adenine dinucleotide oxidized + Stearoyl-CoA (n-C18:0CoA) ⇌ Flavin adenine dinucleotide reduced + Trans-Octadec-2-enoyl-CoA  (cytosol)

2. 3-cis-2-trans-enoyl-CoA isomerase, EC 5.3.3.8
   Octadecenoyl-CoA (n-C18:1CoA) ⇌ Trans-Octadec-2-enoyl-CoA  (cytosol)
   Genes: LFNDFJ_03370 or LFNDFJ_07540

3. 3-hydroxyacyl-CoA dehydratase (3-hydroxyoctadecanoyl-CoA), EC 4.2.1.134, 4.2.1.17
   (S)-3-Hydroxyoctadecanoyl-CoA ⇌ H2O + Trans-Octadec-2-enoyl-CoA  (cytosol)
   Genes: LFNDFJ_03370 or LFNDFJ_07540 or LFNDFJ_15440

4. 3-cis-2-trans-enoyl-CoA isomerase, EC 5.3.3.8
   Tetradecenoyl-CoA (n-C14:1CoA) ⇌ Trans-Tetradec-2-enoyl-CoA  (cytosol)
   Genes: LFNDFJ_03370 or LFNDFJ_07540

5. Acyl-CoA dehydrogenase (tetradecanoyl-CoA), EC 1.3.3.6, 1.3.8.7, 1.3.8.8, 1.3.8.9, 1.3.99.-, 1.3.99.3
   Flavin adenine dinucleotide oxidized + Tetradecanoyl-CoA (n-C14:0CoA) ⇌ Flavin adenine dinucleotide reduced + Trans-Tetradec-2-enoyl-CoA  (cytosol)

6. 3-hydroxyacyl-CoA dehydratase (3-hydroxytetradecanoyl-CoA), EC 4.2.1.17, 4.2.1.74
   (S)-3-Hydroxytetradecanoyl-CoA ⇌ H2O + Trans-Tetradec-2-enoyl-CoA  (cytosol)
   Genes: LFNDFJ_03370 or LFNDFJ_07455 or LFNDFJ_07540 or LFNDFJ_15440

7. 3-hydroxyacyl-CoA dehydratase (3-hydroxyhexanoyl-CoA), EC 4.2.1.17, 4.2.1.74
   (S)-3-Hydroxyhexanoyl-CoA ⇌ H2O + Trans-Hex-2-enoyl-CoA  (cytosol)
   Genes: LFNDFJ_03370 or LFNDFJ_07455 or LFNDFJ_07540 or LFNDFJ_15440

8. Acyl-CoA dehydrogenase (hexanoyl-CoA), EC 1.3.99.3
   Flavin adenine dinucleotide oxidized + Hexanoyl-CoA (n-C6:0CoA) ⇌ Flavin adenine dinucleotide reduced + Trans-Hex-2-enoyl-CoA  (cytosol)

9. 3-hydroxyacyl-CoA dehydratase (3-hydroxydecanoyl-CoA), EC 4.2.1.17, 4.2.1.74
   (S)-3-Hydroxydecanoyl-CoA ⇌ Trans-Dec-2-enoyl-CoA + H2O  (cytosol)
   Genes: LFNDFJ_03370 or LFNDFJ_07455 or LFNDFJ_07540 or LFNDFJ_15440

10. Acyl-CoA dehydrogenase (decanoyl-CoA), EC 1.3.99.3
   Decanoyl-CoA (n-C10:0CoA) + Flavin adenine dinucleotide oxidized ⇌ Trans-Dec-2-enoyl-CoA + Flavin adenine dinucleotide reduced  (cytosol)

11. 3-hydroxyacyl-CoA dehydrogenase (3-oxohexanoyl-CoA), EC 1.1.1.211, 1.1.1.35
   (S)-3-Hydroxyhexanoyl-CoA + Nicotinamide adenine dinucleotide → 3-Oxohexanoyl-CoA + H+ + Nicotinamide adenine dinucleotide - reduced  (cytosol)
   Genes: LFNDFJ_03370 or LFNDFJ_15285

12. 3-ketoacyl-CoA thiolase
   3-Oxohexanoyl-CoA + Coenzyme A → Acetyl-CoA + Butanoyl-CoA  (cytosol)
   Genes: LFNDFJ_03375

13. Acetyl-CoA C-acetyltransferase, EC 2.3.1.9
   2 Acetyl-CoA ⇌ Acetoacetyl-CoA + Coenzyme A  (cytosol)
   Genes: LFNDFJ_03375 or LFNDFJ_05065 or LFNDFJ_07450 or LFNDFJ_15485

14. 3-hydroxyacyl-CoA dehydrogenase (acetoacetyl-CoA), EC 1.1.1.35
   Acetoacetyl-CoA + H+ + Nicotinamide adenine dinucleotide - reduced ⇌ (S)-3-Hydroxybutanoyl-CoA + Nicotinamide adenine dinucleotide  (cytosol)
   Genes: LFNDFJ_03370 or LFNDFJ_07460 or LFNDFJ_15285

15. 3-hydroxyacyl-CoA dehydratase (3-hydroxybutanoyl-CoA), EC 4.2.1.150, 4.2.1.17, 4.2.1.55
   (S)-3-Hydroxybutanoyl-CoA ⇌ Crotonoyl-CoA + H2O  (cytosol)
   Genes: LFNDFJ_03370 or LFNDFJ_07540 or LFNDFJ_15440

16. 3-hydroxyacyl-CoA dehydrogenase (acetoacetyl-CoA), EC 1.1.1.35
   (S)-3-Hydroxybutanoyl-CoA + Nicotinamide adenine dinucleotide → Acetoacetyl-CoA + H+ + Nicotinamide adenine dinucleotide - reduced  (cytosol)
   Genes: LFNDFJ_03370 or LFNDFJ_07460 or LFNDFJ_15285

17. 3-ketoacyl-CoA thiolase, EC 2.3.1.9
   Acetoacetyl-CoA + Coenzyme A → 2 Acetyl-CoA  (cytosol)
   Genes: LFNDFJ_03375

18. Acetyl-CoA C-acyltransferase (butanoyl-CoA) (r), EC 2.3.1.16, 2.3.1.9
   Acetyl-CoA + Butanoyl-CoA ⇌ 3-Oxohexanoyl-CoA + Coenzyme A  (cytosol)
   Genes: LFNDFJ_03375

19. Acetyl-CoA C-acyltransferase (hexanoyl-CoA) (r), EC 2.3.1.9
   Acetyl-CoA + Hexanoyl-CoA (n-C6:0CoA) ⇌ 3-Oxooctanoyl-CoA + Coenzyme A  (cytosol)
   Genes: LFNDFJ_03375

20. 3-ketoacyl-CoA thiolase
   3-Oxooctanoyl-CoA + Coenzyme A → Acetyl-CoA + Hexanoyl-CoA (n-C6:0CoA)  (cytosol)
   Genes: LFNDFJ_03375

21. Acetyl-CoA C-acyltransferase (octanoyl-CoA) (r), EC 2.3.1.16, 2.3.1.9
   Acetyl-CoA + Octanoyl-CoA (n-C8:0CoA) ⇌ 3-Oxodecanoyl-CoA + Coenzyme A  (cytosol)
   Genes: LFNDFJ_03375

22. 3-ketoacyl-CoA thiolase
   3-Oxodecanoyl-CoA + Coenzyme A → Acetyl-CoA + Octanoyl-CoA (n-C8:0CoA)  (cytosol)
   Genes: LFNDFJ_03375

23. Acetyl-CoA C-acyltransferase (decanoyl-CoA) (r), EC 2.3.1.9
   Acetyl-CoA + Decanoyl-CoA (n-C10:0CoA) ⇌ 3-Oxododecanoyl-CoA + Coenzyme A  (cytosol)
   Genes: LFNDFJ_03375

24. 3-ketoacyl-CoA thiolase
   3-Oxododecanoyl-CoA + Coenzyme A → Acetyl-CoA + Decanoyl-CoA (n-C10:0CoA)  (cytosol)
   Genes: LFNDFJ_03375

25. Acetyl-CoA C-acyltransferase (dodecanoyl-CoA) (r), EC 2.3.1.16, 2.3.1.9
   Acetyl-CoA + Dodecanoyl-CoA (n-C12:0CoA) ⇌ 3-Oxotetradecanoyl-CoA + Coenzyme A  (cytosol)
   Genes: LFNDFJ_03375

26. 3-ketoacyl-CoA thiolase
   3-Oxotetradecanoyl-CoA + Coenzyme A → Acetyl-CoA + Dodecanoyl-CoA (n-C12:0CoA)  (cytosol)
   Genes: LFNDFJ_03375

27. Acetyl-CoA C-acyltransferase (tetradecanoyl-CoA) (r), EC 2.3.1.155, 2.3.1.16, 2.3.1.9
   Acetyl-CoA + Tetradecanoyl-CoA (n-C14:0CoA) ⇌ 3-Oxohexadecanoyl-CoA + Coenzyme A  (cytosol)
   Genes: LFNDFJ_03375

28. 3-ketoacyl-CoA thiolase
   3-Oxohexadecanoyl-CoA + Coenzyme A → Acetyl-CoA + Tetradecanoyl-CoA (n-C14:0CoA)  (cytosol)
   Genes: LFNDFJ_03375

29. Acetyl-CoA acyltransferase (hexadecanoyl-CoA), (r)
   3-Oxooctadecanoyl-CoA + Coenzyme A ⇌ Acetyl-CoA + Palmitoyl-CoA (n-C16:0CoA)  (cytosol)
   Genes: LFNDFJ_03375

30. Acetyl-CoA carboxylase, EC 6.4.1.2
   Acetyl-CoA + ATP + Bicarbonate → ADP + H+ + Malonyl CoA + Phosphate  (cytosol)
   Genes: LFNDFJ_00920 or LFNDFJ_04160 or LFNDFJ_10690

31. Acetyl-CoA:oxalate CoA-transferase
   Acetyl-CoA + Oxalate ⇌ Acetate + Oxalyl-CoA  (cytosol)
   Genes: LFNDFJ_07815

32. Acetyl-CoA C-acyltransferase (3-oxovaleryl-CoA)
   Acetyl-CoA + Propanoyl-CoA ⇌ 3-Ocopentanoyl-CoA + Coenzyme A  (cytosol)
   Genes: LFNDFJ_03375

33. 3-hydroxyacyl-CoA dehydrogenase (3-hydroxyacyl-CoA dehydrogenase (3-oxovaleryl-CoA))
   3-Ocopentanoyl-CoA + H+ + Nicotinamide adenine dinucleotide - reduced ⇌ 3-Hydroxypentoyl-CoA + Nicotinamide adenine dinucleotide  (cytosol)
   Genes: LFNDFJ_03370 or LFNDFJ_07460 or LFNDFJ_15285

34. 3-hydroxyacyl-CoA dehydratase (3-hydroxypentanoyl-CoA)
   3-Hydroxypentoyl-CoA ⇌ H2O + Pent-2-enoyl-CoA  (cytosol)
   Genes: LFNDFJ_03370 or LFNDFJ_07540 or LFNDFJ_15440

35. Acyl-CoA dehydrogenase (hexadecanoyl-CoA), EC 1.3.3.6, 1.3.8.7, 1.3.8.8, 1.3.8.9, 1.3.99.-, 1.3.99.3
   Flavin adenine dinucleotide oxidized + Palmitoyl-CoA (n-C16:0CoA) ⇌ Flavin adenine dinucleotide reduced + Trans-Hexadec-2-enoyl-CoA  (cytosol)

36. 3-hydroxyacyl-CoA dehydratase (3-hydroxyhexadecanoyl-CoA), EC 4.2.1.17, 4.2.1.74
   (S)-3-Hydroxyhexadecanoyl-CoA ⇌ H2O + Trans-Hexadec-2-enoyl-CoA  (cytosol)
   Genes: LFNDFJ_03370 or LFNDFJ_07455 or LFNDFJ_07540 or LFNDFJ_15440

37. 3-hydroxyacyl-CoA dehydrogenase (3-oxohexadecanoyl-CoA), EC 1.1.1.211, 1.1.1.35
   3-Oxohexadecanoyl-CoA + H+ + Nicotinamide adenine dinucleotide - reduced ⇌ (S)-3-Hydroxyhexadecanoyl-CoA + Nicotinamide adenine dinucleotide  (cytosol)
   Genes: LFNDFJ_03370 or LFNDFJ_07460

38. 3-hydroxyacyl-CoA dehydrogenase (3-oxohexadecanoyl-CoA), EC 1.1.1.211, 1.1.1.35
   (S)-3-Hydroxyhexadecanoyl-CoA + Nicotinamide adenine dinucleotide → 3-Oxohexadecanoyl-CoA + H+ + Nicotinamide adenine dinucleotide - reduced  (cytosol)
   Genes: LFNDFJ_03370 or LFNDFJ_15285

39. Acyl-CoA dehydrogenase (dodecanoyl-CoA), EC 1.3.3.6, 1.3.8.7, 1.3.8.8, 1.3.99.-, 1.3.99.3
   Dodecanoyl-CoA (n-C12:0CoA) + Flavin adenine dinucleotide oxidized ⇌ Trans-Dodec-2-enoyl-CoA + Flavin adenine dinucleotide reduced  (cytosol)

40. 3-hydroxyacyl-CoA dehydratase (3-hydroxydodecanoyl-CoA), EC 4.2.1.17, 4.2.1.74
   (S)-3-Hydroxydodecanoyl-CoA ⇌ Trans-Dodec-2-enoyl-CoA + H2O  (cytosol)
   Genes: LFNDFJ_03370 or LFNDFJ_07540 or LFNDFJ_15440

41. 3-hydroxyacyl-CoA dehydrogenase (3-oxotetradecanoyl-CoA), EC 1.1.1.211, 1.1.1.35
   3-Oxotetradecanoyl-CoA + H+ + Nicotinamide adenine dinucleotide - reduced ⇌ (S)-3-Hydroxytetradecanoyl-CoA + Nicotinamide adenine dinucleotide  (cytosol)
   Genes: LFNDFJ_03370 or LFNDFJ_07460

42. 3-hydroxyacyl-CoA dehydrogenase (3-oxotetradecanoyl-CoA), EC 1.1.1.211, 1.1.1.35
   (S)-3-Hydroxytetradecanoyl-CoA + Nicotinamide adenine dinucleotide → 3-Oxotetradecanoyl-CoA + H+ + Nicotinamide adenine dinucleotide - reduced  (cytosol)
   Genes: LFNDFJ_03370 or LFNDFJ_15285

43. 3-hydroxyacyl-CoA dehydrogenase (3-oxododecanoyl-CoA), EC 1.1.1.211, 1.1.1.35
   3-Oxododecanoyl-CoA + H+ + Nicotinamide adenine dinucleotide - reduced ⇌ (S)-3-Hydroxydodecanoyl-CoA + Nicotinamide adenine dinucleotide  (cytosol)
   Genes: LFNDFJ_03370 or LFNDFJ_07460

44. 3-hydroxyacyl-CoA dehydrogenase (3-oxododecanoyl-CoA), EC 1.1.1.211, 1.1.1.35
   (S)-3-Hydroxydodecanoyl-CoA + Nicotinamide adenine dinucleotide → 3-Oxododecanoyl-CoA + H+ + Nicotinamide adenine dinucleotide - reduced  (cytosol)
   Genes: LFNDFJ_03370 or LFNDFJ_15285

45. 3-hydroxyacyl-CoA dehydrogenase (3-oxooctanoyl-CoA), EC 1.1.1.211, 1.1.1.35
   3-Oxooctanoyl-CoA + H+ + Nicotinamide adenine dinucleotide - reduced ⇌ (S)-3-Hydroxyoctanoyl-CoA + Nicotinamide adenine dinucleotide  (cytosol)
   Genes: LFNDFJ_03370 or LFNDFJ_07460

46. 3-hydroxyacyl-CoA dehydrogenase (3-oxooctanoyl-CoA), EC 1.1.1.211, 1.1.1.35
   (S)-3-Hydroxyoctanoyl-CoA + Nicotinamide adenine dinucleotide → 3-Oxooctanoyl-CoA + H+ + Nicotinamide adenine dinucleotide - reduced  (cytosol)
   Genes: LFNDFJ_03370 or LFNDFJ_15285

47. Acyl-CoA dehydrogenase (butanoyl-CoA), EC 1.3.3.6, 1.3.8.1, 1.3.8.7, 1.3.99.-, 1.3.99.3
   Butanoyl-CoA + Flavin adenine dinucleotide oxidized → Crotonoyl-CoA + Flavin adenine dinucleotide reduced  (cytosol)

48. 3-hydroxyacyl-CoA dehydrogenase (3-oxodecanoyl-CoA), EC 1.1.1.211, 1.1.1.35
   (S)-3-Hydroxydecanoyl-CoA + Nicotinamide adenine dinucleotide → 3-Oxodecanoyl-CoA + H+ + Nicotinamide adenine dinucleotide - reduced  (cytosol)
   Genes: LFNDFJ_03370 or LFNDFJ_15285

49. 3-hydroxyacyl-CoA dehydrogenase (3-oxooctadecanoyl-CoA), peroxisomal, EC 1.1.1.35
   3-Oxooctadecanoyl-CoA + H+ + Nicotinamide adenine dinucleotide - reduced ⇌ (S)-3-Hydroxyoctadecanoyl-CoA + Nicotinamide adenine dinucleotide  (cytosol)
   Genes: LFNDFJ_03370 or LFNDFJ_07460

50. 3-hydroxyacyl-CoA dehydrogenase (3-oxooctadecanoyl-CoA), EC 1.1.1.35
   (S)-3-Hydroxyoctadecanoyl-CoA + Nicotinamide adenine dinucleotide → 3-Oxooctadecanoyl-CoA + H+ + Nicotinamide adenine dinucleotide - reduced  (cytosol)
   Genes: LFNDFJ_03370 or LFNDFJ_15440

Subsystem: Membrane Lipid Metabolism